Carbapenem biosynthesis - Pandoraea pnomenusa DSM 16536
KEGG pathway ppnm00332
Organism: Pandoraea pnomenusa DSM 16536 (Prokaryotes > Bacteria > Betaproteobacteria > Pandoraea)
Genes are placed on KEGG's reference pathway by orthology. The organism may not use every step.
Class: Metabolism > Biosynthesis of other secondary metabolites

## Reactions
  L-Glutamate => L-Glutamyl 5-phosphate. ATP + L-Glutamate <=> ADP + L-Glutamyl 5-phosphate (R00239, EC 2.7.2.11). Catalysed by glutamate 5-kinase: LV28_11305.
  L-Glutamyl 5-phosphate => L-Glutamate 5-semialdehyde. L-Glutamate 5-semialdehyde + Orthophosphate + NADP+ <=> L-Glutamyl 5-phosphate + NADPH + H+ (R03313, EC 1.2.1.41). Catalysed by glutamate-5-semialdehyde dehydrogenase: LV28_11020.
